One subsystem of iPfu, Genome-scale metabolic model of Pyrococcus furiosus Strain DSM 3638 (zhanglab/GEM-iPfu), a genome-scale metabolic model of an organism or community that the file does not name: 10 reactions and 9 genes.

1. 1-(5-phospho-D-ribosyl)-ATP:diphosphate phospho-alpha-D-ribosyl-transferase, EC 2.4.2.17
   Diphosphate + 1-(5-Phospho-D-ribosyl)-ATP ⇌ ATP + 5-Phospho-alpha-D-ribose 1-diphosphate (PRPP)  (cytosol)
   Genes: PF1658 and PF1657

2. Histidinol-phosphate phosphatase, monofunctional DDDD-type (HolPase), EC 3.1.3.15
   H2O + L-Histidinol phosphate → Phosphate + L-Histidinol  (cytosol)
   Genes: PF1666
   Evidence: PMID 18223080
   Note: "The monofunctional DDDD-type HolPase were first assessed in Thermococcus onnurineus, which is conserved in some Thermococcales but distinct to the HolPases from other organisms."

3. L-Histidinol:NAD+ oxidoreductase, EC 1.1.1.23
   NAD + L-Histidinol → NADH + Proton (H+) + L-Histidinal  (cytosol)
   Genes: PF1659

4. L-histidinal:NAD+ oxidoreductase, EC 1.1.1.23
   H2O + NAD + L-Histidinal → NADH + Proton (H+) + L-Histidine (His-L)  (cytosol)
   Genes: PF1659

5. L-histidine:2-oxoglutarate aminotransferase, EC 2.6.1.38
   2-Oxoglutarate (Akg) + L-Histidine (His-L) ⇌ L-Glutamic acid (Glu-L) + Imidazol-5-yl-pyruvate  (cytosol)
   Evidence: PMID 24163338

6. Phosphoribosyl-ATP pyrophosphohydrolase, EC 3.6.1.31
   H2O + 1-(5-Phospho-D-ribosyl)-ATP → Diphosphate + Phosphoribosyl-AMP  (cytosol)
   Genes: PF1664

7. 1-(5-phospho-D-ribosyl)-AMP 1,6-hydrolase, EC 3.5.4.19
   H2O + Phosphoribosyl-AMP → 5-(5-Phospho-D-ribosylaminoformimino)-1-(5-phosphoribosyl)-imidazole-4-carboxamide  (cytosol)
   Genes: PF1664

8. N-(5-phospho-D-ribosylformimino)-5-amino-1- (5-phospho-D-ribosyl)-4-imidazolecarboxamide ketol-isomerase, EC 5.3.1.16
   5-(5-Phospho-D-ribosylaminoformimino)-1-(5-phosphoribosyl)-imidazole-4-carboxamide → N-(5'-Phospho-D-1'-ribulosylformimino)-5-amino-1-(5''-phospho-D-ribosyl)-4-imidazolecarboxamide  (cytosol)
   Genes: PF1662

9. Imidazole glycerol 3-phosphate synthase, EC 4.3.2.10
   L-Glutamine (Gln-L) + N-(5'-Phospho-D-1'-ribulosylformimino)-5-amino-1-(5''-phospho-D-ribosyl)-4-imidazolecarboxamide → L-Glutamic acid (Glu-L) + D-erythro-1-(Imidazol-4-yl)glycerol 3-phosphate + 5-Amino-1-(5-Phospho-D-ribosyl)imidazole-4-carboxamide  (cytosol)
   Genes: PF1661 and PF1663

10. D-erythro-1-(Imidazol-4-yl)glycerol 3-phosphate hydro-lyase, EC 4.2.1.19
   D-erythro-1-(Imidazol-4-yl)glycerol 3-phosphate → H2O + 3-(Imidazol-4-yl)-2-oxopropyl phosphate  (cytosol)
   Genes: PF1660
   Evidence: PMID 27717128

Subsystem: "Histidine metabolism"